One subsystem of Achromobacter xylosoxidans GCA_016728825.1 (cristalzucsd/Achromobacter_xylosoxidans), a genome-scale metabolic model of Achromobacter xylosoxidans: 32 reactions and 23 genes.
The model file names no subsystems; reactions are grouped by the subsystem or pathway that their identifiers have in BiGG, VMH, KEGG or MetaCyc, so a group may be only a fragment of its pathway.

- H2O + Two disacharide linked murein units, pentapeptide crosslinked tetrapeptide (A2pm->D-ala) (middle of chain) → Two linked disacharide pentapeptide and tetrapeptide murein units (uncrosslinked, middle of chain) in the periplasm. Murein D,D-endopeptidase (murein5px4p) (periplasm), encoded by G_QQV12025__46__1 [QQV12025.1] or G_QQV17690__46__1 [QQV17690.1] or G_QQV16489__46__1 [QQV16489.1] or G_QQV15152__46__1 [QQV15152.1].
- H2O + Three disacharide linked murein units (tetrapeptide crosslinked tetrapeptide (A2pm->D-ala) & tetrapeptide corsslinked tetrapeptide (A2pm->D-ala)) (middle of chain) → Three disacharide linked murein units (tetrapeptide crosslinked tetrapeptide (A2pm->D-ala), one uncrosslinked tetrapaptide) (middle of chain) in the periplasm. Murein D,D-endopeptidase (murein4px4px4p) (periplasm), encoded by G_QQV12025__46__1 [QQV12025.1] or G_QQV17690__46__1 [QQV17690.1] or G_QQV16489__46__1 [QQV16489.1] or G_QQV15152__46__1 [QQV15152.1].
- Three disacharide linked murein units (tetrapeptide crosslinked tetrapeptide (A2pm->D-ala), one uncrosslinked tetrapaptide) (middle of chain) → N-Acetyl-D-glucosamine(anhydrous)N-Acetylmuramyl-tetrapeptide + Two disacharide linked murein units, tetrapeptide corsslinked tetrapeptide (A2pm->D-ala) (middle of chain) in the periplasm. Murein lytic transglycosylase (murein4px4p4p) (periplasm), encoded by G_QQV15814__46__1 [QQV15814.1] or G_QQV16732__46__1 [QQV16732.1] or G_QQV15657__46__1 [QQV15657.1].
- H2O + N-Acetyl-D-glucosamine(anhydrous)N-Acetylmuramyl-tetrapeptide → L-alanine-D-glutamate-meso-2,6-diaminoheptanedioate-D-alanine + N-Acetyl-D-glucosamine(anhydrous)N-Acetylmuramic acid in the periplasm. N-Acetyl-D-glucosamine(anhydrous)N-Acetylmuramyl-tetrapeptide amidase (periplasm), encoded by G_QQV16009__46__1 [QQV16009.1] or G_QQV16455__46__1 [QQV16455.1] or G_QQV14853__46__1 [QQV14853.1].
- H2O + L-alanine-D-glutamate-meso-2,6-diaminoheptanedioate-D-alanine → L-alanine-D-glutamate-meso-2,6-diaminoheptanedioate + D-Alanine in the periplasm. Tetrapeptide L,D-carboxypeptidase (periplasm), encoded by G_QQV16489__46__1 [QQV16489.1].
- L-alanine-D-glutamate-meso-2,6-diaminoheptanedioate [periplasm] + ATP [cytoplasm] + H2O [cytoplasm] → H+ [cytoplasm] + ADP [cytoplasm] + Phosphate [cytoplasm] + L-alanine-D-glutamate-meso-2,6-diaminoheptanedioate [cytoplasm]. Tripeptide (LalaDgluMdap) transport via ABC system (periplasm), encoded by (G_QQV17518__46__1 [QQV17518.1] and G_QQV11734__46__1 [QQV11734.1]) or (G_QQV11733__46__1 [QQV11733.1] and G_QQV12193__46__1 [QQV12193.1] and G_QQV17320__46__1 [QQV17320.1]).
- UDP-N-acetylmuramate + ATP + L-alanine-D-glutamate-meso-2,6-diaminoheptanedioate → H+ + ADP + Phosphate + UDP-N-acetylmuramoyl-L-alanyl-D-gamma-glutamyl-meso-2,6-diaminopimelate in the cytoplasm. UDP-N-acetylmuramate:L-alanyl-gamma-D-glutamyl-meso-diaminopimelate ligase, encoded by G_QQV15686__46__1 [QQV15686.1].
- H2O + L-alanine-D-glutamate-meso-2,6-diaminoheptanedioate → Meso-2,6-Diaminoheptanedioate + L-alanine-D-glutamate in the cytoplasm. L-alanyl-gamma-D-glutamyl-meso-diaminopimelate hydrolase, encoded by G_QQV12306__46__1 [QQV12306.1].
- H+ [periplasm] + N-Acetyl-D-glucosamine(anhydrous)N-Acetylmuramic acid [periplasm] → H+ [cytoplasm] + N-Acetyl-D-glucosamine(anhydrous)N-Acetylmuramic acid [cytoplasm]. GlcNAc-anhMurNAc transport in via proton symport (periplasm), encoded by G_QQV17406__46__1 [QQV17406.1].
- N-Acetyl-D-glucosamine(anhydrous)N-Acetylmuramic acid + H2O → N-Acetyl-D-glucosamine + 1,6-anhydrous-N-Acetylmuramate in the cytoplasm. N-Acetyl-D-glucosamine(anhydrous)N-Acetylmuramyl beta -1,4-N-acetylglucosaminidase, encoded by G_QQV13678__46__1 [QQV13678.1].
- ATP + H2O + 1,6-anhydrous-N-Acetylmuramate → H+ + N-acetylmuramate 6-phosphate + ADP in the cytoplasm. 1,6-anhydrous-N-Acetylmuramate kinase, encoded by G_QQV15729__46__1 [QQV15729.1].
- H2O + N-Acetyl-D-glucosamine(anhydrous)N-Acetylmuramyl-tetrapeptide → N-Acetyl-D-glucosamine(anhydrous)N-Acetylmuramyl-tripeptide + D-Alanine in the periplasm. N-Acetyl-D-glucosamine(anhydrous)N-Acetylmuramyl-tetrapeptide L,D-carboxypeptidase (periplasmic), encoded by G_QQV16489__46__1 [QQV16489.1].
- H2O + N-Acetyl-D-glucosamine(anhydrous)N-Acetylmuramyl-tripeptide → L-alanine-D-glutamate-meso-2,6-diaminoheptanedioate + N-Acetyl-D-glucosamine(anhydrous)N-Acetylmuramic acid in the periplasm. N-Acetyl-D-glucosamine(anhydrous)N-Acetylmuramyl-tripeptide amidase (periplasm), encoded by G_QQV16009__46__1 [QQV16009.1] or G_QQV16455__46__1 [QQV16455.1] or G_QQV14853__46__1 [QQV14853.1].
- H+ [periplasm] + N-Acetyl-D-glucosamine(anhydrous)N-Acetylmuramyl-tripeptide [periplasm] → H+ [cytoplasm] + N-Acetyl-D-glucosamine(anhydrous)N-Acetylmuramyl-tripeptide [cytoplasm]. GlcNAc-anhMurNAc tripeptide transport in via proton symport (periplasm), encoded by G_QQV17406__46__1 [QQV17406.1].
- N-Acetyl-D-glucosamine(anhydrous)N-Acetylmuramyl-tripeptide + H2O → 1,6-anhydrous-N-Acetylmuramyl-tripeptide + N-Acetyl-D-glucosamine in the cytoplasm. N-Acetyl-D-glucosamine(anhydrous)N-Acetylmuramyl-tripeptide beta -1,4-N-acetylglucosaminidase, encoded by G_QQV13678__46__1 [QQV13678.1].
- 1,6-anhydrous-N-Acetylmuramyl-tripeptide + H2O → 1,6-anhydrous-N-Acetylmuramate + L-alanine-D-glutamate-meso-2,6-diaminoheptanedioate in the cytoplasm. Anhydrous-N-Acetylmuramyl-tripeptide amidase, encoded by G_QQV14490__46__1 [QQV14490.1].
- N-Acetyl-D-glucosamine(anhydrous)N-Acetylmuramyl-tripeptide + H2O → N-Acetyl-D-glucosamine(anhydrous)N-Acetylmuramic acid + L-alanine-D-glutamate-meso-2,6-diaminoheptanedioate in the cytoplasm. N-Acetyl-D-glucosamine(anhydrous)N-Acetylmuramyl-tripeptide amidase, encoded by G_QQV14490__46__1 [QQV14490.1].
- H+ [periplasm] + N-Acetyl-D-glucosamine(anhydrous)N-Acetylmuramyl-tetrapeptide [periplasm] → H+ [cytoplasm] + N-Acetyl-D-glucosamine(anhydrous)N-Acetylmuramyl-tetrapeptide [cytoplasm]. GlcNAc-anhMurNAc tetrapeptide transport in via proton symport (periplasm), encoded by G_QQV17406__46__1 [QQV17406.1].
- N-Acetyl-D-glucosamine(anhydrous)N-Acetylmuramyl-tetrapeptide + H2O → N-Acetyl-D-glucosamine(anhydrous)N-Acetylmuramyl-tripeptide + D-Alanine in the cytoplasm. N-Acetyl-D-glucosamine(anhydrous)N-Acetylmuramyl-tetrapeptide L,D-carboxypeptidase, encoded by G_QQV11954__46__1 [QQV11954.1].
- N-Acetyl-D-glucosamine(anhydrous)N-Acetylmuramyl-tetrapeptide + H2O → N-Acetyl-D-glucosamine + 1,6-anhydrous-N-Acetylmuramyl-tetrapeptide in the cytoplasm. N-Acetyl-D-glucosamine(anhydrous)N-Acetylmuramyl-tetrapeptide beta -1,4-N-acetylglucosaminidase, encoded by G_QQV13678__46__1 [QQV13678.1].
- 1,6-anhydrous-N-Acetylmuramyl-tetrapeptide + H2O → 1,6-anhydrous-N-Acetylmuramyl-tripeptide + D-Alanine in the cytoplasm. Anhydrous-N-Acetylmuramyl-tetrapeptide L,D-carboxypeptidase, encoded by G_QQV11954__46__1 [QQV11954.1].
- 1,6-anhydrous-N-Acetylmuramyl-tetrapeptide + H2O → L-alanine-D-glutamate-meso-2,6-diaminoheptanedioate-D-alanine + 1,6-anhydrous-N-Acetylmuramate in the cytoplasm. Anhydrous-N-Acetylmuramyl-tetrapeptide amidase, encoded by G_QQV14490__46__1 [QQV14490.1].
- L-alanine-D-glutamate-meso-2,6-diaminoheptanedioate-D-alanine + H2O → D-Alanine + L-alanine-D-glutamate-meso-2,6-diaminoheptanedioate in the cytoplasm. Tetrapeptide L,D-carboxypeptidase, encoded by G_QQV11954__46__1 [QQV11954.1].
- UDP-N-acetylmuramate + ATP + L-alanine-D-glutamate-meso-2,6-diaminoheptanedioate-D-alanine → H+ + ADP + Phosphate + UDP-N-acetylmuramoyl-L-alanyl-D-gamma-glutamyl-meso-2,6-diaminopimelate-D-alanine in the cytoplasm. UDP-N-acetylmuramate:L-alanyl-gamma-D-glutamyl-meso-diaminopimelate-D-alanine ligase, encoded by G_QQV15686__46__1 [QQV15686.1].
- UDP-N-acetylmuramoyl-L-alanyl-D-gamma-glutamyl-meso-2,6-diaminopimelate-D-alanine + H2O → UDP-N-acetylmuramoyl-L-alanyl-D-gamma-glutamyl-meso-2,6-diaminopimelate + D-Alanine in the cytoplasm. UDP-N-acetylmuramoyl-L-alanyl-D-gamma-glutamyl-meso-2,6-diaminopimelate-D-alanine L,D-carboxypeptidase, encoded by G_QQV11954__46__1 [QQV11954.1].
- N-Acetyl-D-glucosamine(anhydrous)N-Acetylmuramyl-tetrapeptide + H2O → L-alanine-D-glutamate-meso-2,6-diaminoheptanedioate-D-alanine + N-Acetyl-D-glucosamine(anhydrous)N-Acetylmuramic acid in the cytoplasm. N-Acetyl-D-glucosamine(anhydrous)N-Acetylmuramyl-tetrapeptide amidase, encoded by G_QQV14490__46__1 [QQV14490.1].
- H2O + Two disacharide linked murein units, tetrapeptide corsslinked tetrapeptide (A2pm->D-ala) (middle of chain) → Two linked disacharide tetrapeptide murein units (uncrosslinked, middle of chain) in the periplasm. Murein D,D-endopeptidase (murein4px4p) (periplasm), encoded by G_QQV16489__46__1 [QQV16489.1] or G_QQV12025__46__1 [QQV12025.1] or G_QQV17690__46__1 [QQV17690.1] or G_QQV15730__46__1 [QQV15730.1].
- Two linked disacharide tetrapeptide murein units (uncrosslinked, middle of chain) → 2 N-Acetyl-D-glucosamine(anhydrous)N-Acetylmuramyl-tetrapeptide in the periplasm. Murein lytic transglycosylase (murein4p4p) (periplasm), encoded by G_QQV15814__46__1 [QQV15814.1] or G_QQV16732__46__1 [QQV16732.1] or G_QQV15657__46__1 [QQV15657.1].
- Two disacharide linked murein units, tripeptide crosslinked tetrapeptide (A2pm->D-ala) (middle of chain) + H2O → Two linked disacharide tetrapeptide and tripeptide murein units (uncrosslinked, middle of chain) in the periplasm. Murein D,D-endopeptidase (murein3px4p) (periplasm), encoded by G_QQV16489__46__1 [QQV16489.1] or G_QQV12025__46__1 [QQV12025.1] or G_QQV17690__46__1 [QQV17690.1] or G_QQV15730__46__1 [QQV15730.1].
- Two linked disacharide tetrapeptide and tripeptide murein units (uncrosslinked, middle of chain) → N-Acetyl-D-glucosamine(anhydrous)N-Acetylmuramyl-tetrapeptide + N-Acetyl-D-glucosamine(anhydrous)N-Acetylmuramyl-tripeptide in the periplasm. Murein lytic transglycosylase (murein4p3p) (periplasm), encoded by G_QQV15814__46__1 [QQV15814.1] or G_QQV16732__46__1 [QQV16732.1] or G_QQV15657__46__1 [QQV15657.1].
- H2O + Two disacharide linked murein units, tripeptide crosslinked tripeptide (A2pm->A2pm) (middle of chain) → Two linked disacharide tripeptide murein units (uncrosslinked, middle of chain) in the periplasm. Murein L,D-endopeptidase (murein3px3p) (periplasm), encoded by G_QQV12025__46__1 [QQV12025.1] or G_QQV16489__46__1 [QQV16489.1].
- Two linked disacharide tripeptide murein units (uncrosslinked, middle of chain) → 2 N-Acetyl-D-glucosamine(anhydrous)N-Acetylmuramyl-tripeptide in the periplasm. Murein lytic transglycosylase (murein3p3p) (periplasm), encoded by G_QQV15814__46__1 [QQV15814.1] or G_QQV16732__46__1 [QQV16732.1] or G_QQV15657__46__1 [QQV15657.1].

Subsystem: Murein Recycling